De Novo Triacylglycerol Biosynthesis TG(18:0/22:1(13Z)/20:3(8Z,11Z,14Z)) (SMP0033024, PW033926)

Organism: Homo sapiens
Category: Metabolic

Summary
A triglyceride (TG, triacylglycerol, TAG, or triacylglyceride) is an ester derived from glycerol and three fatty acids. Triglycerides are the main constituents of body fat in humans and other animals, as well as vegetable fat. They are also present in the blood to enable the bidirectional transference of adipose fat and blood glucose from the liver, and are a major component of human skin oils. (Wikipedia) De novo biosynthesis of triglycerides is also known as the phosphatidic acid pathway, and it is mainly associated with the liver and adipose tissue. All membrane-localized enzymes are coloured dark green in the image. First, dihydroxyacetone phosphate (or glycerone phosphate) from glycolysis is used by the cytosolic enzyme glycerol-3-phosphate dehydrogenase [NAD(+)] to synthesize sn-glycerol 3-phosphate. Second, the mitochondrial outer membrane enzyme glycerol-3-phosphate acyltransferase esterifies an acyl-group to the sn-1 position of sn-glycerol 3-phosphate to form 1-acyl-sn-glycerol 3-phosphate (lysophosphatidic acid or LPA). The next three steps are localized to the endoplasmic reticulum membrane. The enzyme 1-acyl-sn-glycerol-3-phosphate acyltransferase converts LPA into phosphatidic acid (1,2-diacyl-sn-glycerol 3-phosphate) by esterifying an acyl-group to the sn-2 position of the glycerol backbone. Next, magnesium-dependent phosphatidate phosphatase catalyzes the conversion of phosphatidic acid into diacylglycerol. Last, the enzyme diacylglycerol O-acyltransferase synthesizes triacylglycerol from diacylglycerol and a fatty acyl-CoA.

Proteins
Glycerol-3-phosphate acyltransferase 1, mitochondrial (GPAM, Q9HCL2); Glycerol-3-phosphate dehydrogenase [NAD(+)], cytoplasmic (GPD1, P21695); 1-acyl-sn-glycerol-3-phosphate acyltransferase alpha (AGPAT1, Q99943); Diacylglycerol O-acyltransferase 1 (DGAT1, O75907); Phosphatidate phosphatase LPIN1 (LPIN1, Q14693)

Metabolites
Coenzyme A; DG(18:0/22:1(13Z)/0:0); Dihomo-gamma-Linolenoyl-CoA; Dihydroxyacetone phosphate; Erucoyl-CoA; Glycerol 3-phosphate; Hydrogen Ion; LPA(18:0/0:0); NAD; NADH; PA(18:0/22:1(13Z)); Phosphate; Stearoyl-CoA; TG(18:0/22:1(13Z)/20:3(8Z,11Z,14Z)); Water

Reactions and transport
1. NADH + Dihydroxyacetone phosphate + Hydrogen Ion => NAD + Glycerol 3-phosphate; catalysed by Glycerol-3-phosphate dehydrogenase [NAD(+)], cytoplasmic (GPD1)
2. Stearoyl-CoA + Glycerol 3-phosphate => Coenzyme A + LPA(18:0/0:0); catalysed by Glycerol-3-phosphate acyltransferase 1, mitochondrial (GPAM)
3. LPA(18:0/0:0) + Erucoyl-CoA => Coenzyme A + PA(18:0/22:1(13Z)); catalysed by 1-acyl-sn-glycerol-3-phosphate acyltransferase alpha (AGPAT1)
4. Water + PA(18:0/22:1(13Z)) => DG(18:0/22:1(13Z)/0:0) + Phosphate; catalysed by Phosphatidate phosphatase LPIN1 (LPIN1)
5. DG(18:0/22:1(13Z)/0:0) + Dihomo-gamma-Linolenoyl-CoA => Coenzyme A + TG(18:0/22:1(13Z)/20:3(8Z,11Z,14Z)); catalysed by Diacylglycerol O-acyltransferase 1 (DGAT1)

Linked pathways
Glycolysis via Dihydroxyacetone phosphate

References
PMID 18238778, PMID 21873652, PMID 16214399, PMID 8944226, PMID 24549054, PMID 7772607, PMID 14702039, PMID 17974005